One subsystem of Lactobacillus reuteri MM2-3 (Tjmoutinho/Lactobacillus), a genome-scale metabolic model of Limosilactobacillus reuteri MM2-3: 12 reactions and 14 genes.
The model file names no subsystems; reactions are grouped by the subsystem or pathway that their identifiers have in BiGG, VMH, KEGG or MetaCyc, so a group may be only a fragment of its pathway.

1. ATP:L-aspartate 4-phosphotransferase, EC 2.7.2.4
   ATP + L-Aspartate ⇌ ADP + 4-Phospho-L-aspartate  (cytosol)
   Genes: 585517_._3_._peg_._1255

2. L-Aspartate-4-semialdehyde:NADP+ oxidoreductase (phosphorylating), EC 1.2.1.11
   NADPH + H+ + 4-Phospho-L-aspartate → NADP + Phosphate + L-Aspartate4-semialdehyde  (cytosol)
   Genes: 585517_._3_._peg_._1262 or 585517_._3_._peg_._1262

3. ATP:(R)-glycerate 3-phosphotransferase, EC 2.7.1.31
   ATP + Glycerate ⇌ ADP + H+ + 3-Phosphoglycerate  (cytosol)
   Genes: 585517_._3_._peg_._1266

4. rxn12191, EC 1.1.1.-, 1.1.1.1
   NADP + Choline ⇌ NADPH + H+ + Betaine aldehyde  (cytosol)
   Genes: 585517_._3_._peg_._1026 or 585517_._3_._peg_._51 or 585517_._3_._peg_._692 or 585517_._3_._peg_._730

5. choline dehydrogenase, EC 1.1.1.1
   NAD + Choline ⇌ NADH + H+ + Betaine aldehyde  (cytosol)
   Genes: 585517_._3_._peg_._1026 or 585517_._3_._peg_._51 or 585517_._3_._peg_._692 or 585517_._3_._peg_._730

6. L-cystathionine cysteine-lyase (deaminating; 2-oxobutanoate-forming), EC 4.4.1.1
   H2O + Cystathionine → NH3 + L-Cysteine + 2-Oxobutyrate  (cytosol)
   Genes: 585517_._3_._peg_._1055

7. L-serine hydro-lyase (adding hydrogen sulfide, L-cysteine-forming), EC 4.2.1.22
   L-Serine + H+ + H2S ⇌ H2O + L-Cysteine  (cytosol)
   Genes: 585517_._3_._peg_._749

8. L-threonine acetaldehyde-lyase (glycine-forming), EC 4.1.2.5
   Glycine + Acetaldehyde → L-Threonine  (cytosol)

9. L-serine ammonia-lyase, EC 4.2.1.13, 4.3.1.17, 4.3.1.19
   L-Serine → NH3 + Pyruvate  (cytosol)
   Genes: 585517_._3_._peg_._1496 and 585517_._3_._peg_._1497

10. 5,10-Methylenetetrahydrofolate:glycine hydroxymethyltransferase, EC 2.1.2.1
   H2O + Glycine + 5-10-Methylenetetrahydrofolate ⇌ L-Serine + Tetrahydrofolate  (cytosol)
   Genes: 585517_._3_._peg_._1113

11. L-serine hydro-lyase [adding 1-C-(indol-3-yl)glycerol 3-phosphate; L-tryptophan and glyceraldehyde-3-phosphate-forming], EC 4.2.1.20
   L-Serine + Indoleglycerol phosphate → H2O + L-Tryptophan + Glyceraldehyde3-phosphate  (cytosol)
   Genes: 585517_._3_._peg_._159

12. S-aminomethyldihydrolipoylprotein:(6S)-tetrahydrofolate aminomethyltransferase (ammonia-forming), EC 2.1.2.10
   Tetrahydrofolate + S-Aminomethyldihydrolipoylprotein → NH3 + 5-10-Methylenetetrahydrofolate + Dihydrolipolprotein  (cytosol)
   Genes: 585517_._3_._peg_._547

Genes: 585517_._3_._peg_._1496, 585517_._3_._peg_._1497, 585517_._3_._peg_._1255, 585517_._3_._peg_._1266, 585517_._3_._peg_._1113, 585517_._3_._peg_._1262, 585517_._3_._peg_._1026, 585517_._3_._peg_._51, 585517_._3_._peg_._692, 585517_._3_._peg_._730, 585517_._3_._peg_._749, 585517_._3_._peg_._547, 585517_._3_._peg_._1055, 585517_._3_._peg_._159

Subsystem: Glycine, serine and threonine metabolism